Glutamate metabolism in an organism or community that the file does not name
Subsystem of M2_S150.asm1 (Gibbons-Lab/2023_cdiff_venturelli), a genome-scale metabolic model of an organism or community that the file does not name. It holds 5 reactions and 12 genes.
The model file names no subsystems; reactions are grouped by the subsystem or pathway that their identifiers have in BiGG, VMH, KEGG or MetaCyc, so a group may be only a fragment of its pathway.

1. Glutamine synthetase, EC 6.3.1.2
   ATP + L-Glutamate + Ammonium => ADP + L-Glutamine + H+ + Phosphate  (cytosol)
   Genes: M2_S150_k141_104_30

2. Glutaminase, EC 1.4.1.13, 1.4.7.1, 3.5.1.2, 3.5.1.38, 4.3.3.6, 6.3.4.2, 6.3.5.2, 6.3.5.4, 6.3.5.5
   L-Glutamine + H2O => L-Glutamate + Ammonium  (cytosol)
   Genes: M2_S150_k141_109_143 or M2_S150_k141_121_261 or M2_S150_k141_121_96 or M2_S150_k141_125_1 or M2_S150_k141_52_2 or M2_S150_k141_68_1 or M2_S150_k141_68_2 or M2_S150_k141_75_123

3. Glutamate dehydrogenase  NAD, EC 1.4.1.2, 1.4.1.3, 1.4.1.4
   L-Glutamate + H2O + NAD+ <=> 2-Oxoglutarate + H+ + NADH + Ammonium  (cytosol)
   Genes: M2_S150_k141_75_141

4. Glutamate synthase  NADH2, EC 1.4.1.14
   2-Oxoglutarate + L-Glutamine + H+ + NADH => 2 L-Glutamate + NAD+  (cytosol)
   Genes: M2_S150_k141_104_26 or M2_S150_k141_121_261 or M2_S150_k141_13_49

5. Glutamate synthase (NADPH), EC 1.4.1.13
   2-Oxoglutarate + L-Glutamine + H+ + NADPH => 2 L-Glutamate + NADP+  (cytosol)
   Genes: M2_S150_k141_104_26 or M2_S150_k141_121_261 or M2_S150_k141_13_49

Genes: M2_S150_k141_104_30, M2_S150_k141_75_141, M2_S150_k141_109_143, M2_S150_k141_121_261, M2_S150_k141_121_96, M2_S150_k141_125_1, M2_S150_k141_52_2, M2_S150_k141_68_1, M2_S150_k141_68_2, M2_S150_k141_75_123, M2_S150_k141_104_26, M2_S150_k141_13_49